Transport, Outer Membrane Porin in Escherichia coli str. K-12 substr. MG1655 (part 2 of 2)
Subsystem of eco_can_v2 (matthewmoore1/Limonene-Project), a genome-scale metabolic model of Escherichia coli str. K-12 substr. MG1655. It holds 268 reactions and 7 genes.
The model file names no subsystems; reactions are grouped by the subsystem or pathway that their identifiers have in BiGG, VMH, KEGG or MetaCyc, so a group may be only a fragment of its pathway.

- Glycerol 3-phosphate [extracellular] ⇌ Glycerol 3-phosphate [periplasm]. Glycerol-3-phosphate transport via diffusion (extracellular to periplasm), encoded by phoE [b0241] or ompF [b0929] or ompN [b1377] or ompC [b2215].
- (R)-Glycerate [extracellular] ⇌ (R)-Glycerate [periplasm]. D-glycerate transport via diffusion (extracellular to periplasm), encoded by phoE [b0241] or ompF [b0929] or ompN [b1377] or ompC [b2215].
- Glycolate [extracellular] ⇌ Glycolate [periplasm]. glycolate transport via diffusion (extracellular to periplasm), encoded by phoE [b0241] or ompF [b0929] or ompN [b1377] or ompC [b2215].
- Glycerol [extracellular] ⇌ Glycerol [periplasm]. glycerol transport via diffusion (extracellular to periplasm), encoded by phoE [b0241] or ompF [b0929] or ompN [b1377] or ompC [b2215].
- Glycine [extracellular] ⇌ Glycine [periplasm]. Glycine transport via diffusion (extracellular to periplasm), encoded by phoE [b0241] or ompF [b0929] or ompN [b1377] or ompC [b2215].
- GMP [extracellular] ⇌ GMP [periplasm]. GMP transport via diffusion (extracellular to periplasm), encoded by ompN [b1377] or ompC [b2215] or phoE [b0241] or ompF [b0929].
- Guanosine [extracellular] ⇌ Guanosine [periplasm]. guanosine transport via diffusion (extracellular to periplasm), encoded by phoE [b0241] or ompF [b0929] or ompN [b1377] or ompC [b2215].
- Oxidized glutathione [extracellular] ⇌ Oxidized glutathione [periplasm]. glutathione (ox) transport via diffusion (extracellular to periplasm), encoded by phoE [b0241] or ompF [b0929] or ompN [b1377] or ompC [b2215].
- Reduced glutathione [extracellular] ⇌ Reduced glutathione [periplasm]. glutathione transport via diffusion (extracellular to periplasm), encoded by phoE [b0241] or ompF [b0929] or ompN [b1377] or ompC [b2215].
- GTP [extracellular] ⇌ GTP [periplasm]. GTP transport via diffusion (extracellular to periplasm), encoded by phoE [b0241] or ompF [b0929] or ompN [b1377] or ompC [b2215].
- Hydrogen peroxide [extracellular] ⇌ Hydrogen peroxide [periplasm]. hydrogen peroxide transport via diffusion (external), encoded by phoE [b0241] or ompF [b0929] or ompN [b1377] or ompC [b2215].
- H2O [extracellular] ⇌ H2O [periplasm]. H2O transport via diffusion (extracellular to periplasm), encoded by ompA [b0957] or ompL [b3875] or ompC [b2215] or phoE [b0241] or ompG [b1319] or ompN [b1377] or ompF [b0929] (can also be spontaneous).
- Hydrogen sulfide [extracellular] ⇌ Hydrogen sulfide [periplasm]. h2s transport via diffusion (extracellular to periplasm), encoded by phoE [b0241] or ompF [b0929] or ompN [b1377] or ompC [b2215].
- H2 [extracellular] ⇌ H2 [periplasm]. hydrogen transport via diffusion (extracellular to periplasm), encoded by phoE [b0241] or ompF [b0929] or ompN [b1377] or ompC [b2215].
- 3-hydroxycinnamic acid [extracellular] ⇌ 3-hydroxycinnamic acid [periplasm]. 3-hydroxycinnamic acid transport via diffusion (extracellular to periplasm), encoded by phoE [b0241] or ompF [b0929] or ompN [b1377] or ompC [b2215].
- Hg2+ [extracellular] ⇌ Hg2+ [periplasm]. mercury (Hg+2) transport via diffusion (extracellular to periplasm), encoded by phoE [b0241] or ompF [b0929] or ompN [b1377] or ompC [b2215].
- L-Histidine [extracellular] ⇌ L-Histidine [periplasm]. L-histidine transport via diffusion (extracellular to periplasm), encoded by phoE [b0241] or ompF [b0929] or ompN [b1377] or ompC [b2215].
- L-Homoserine [extracellular] ⇌ L-Homoserine [periplasm]. L-homoserine transport via diffusion (extracellular to periplasm), encoded by phoE [b0241] or ompF [b0929] or ompN [b1377] or ompC [b2215].
- 3-(3-hydroxy-phenyl)propionate [extracellular] ⇌ 3-(3-hydroxy-phenyl)propionate [periplasm]. 3-(3-hydroxyphenyl)propionate transport via diffusion (extracellular to periplasm), encoded by ompF [b0929] or ompN [b1377] or ompC [b2215] or phoE [b0241].
- Hexanoate (n-C6:0) [extracellular] ⇌ Hexanoate (n-C6:0) [periplasm]. Hexanoate transport via diffusion (extracellular to periplasm), encoded by ompC [b2215] or phoE [b0241] or ompF [b0929] or ompN [b1377].
- Hypoxanthine [extracellular] ⇌ Hypoxanthine [periplasm]. Hypoxanthine transport via diffusion (extracellular to periplasm), encoded by phoE [b0241] or ompF [b0929] or ompN [b1377] or ompC [b2215].
- H+ [extracellular] ⇌ H+ [periplasm]. proton transport via diffusion (extracellular to periplasm), encoded by ompF [b0929] or ompN [b1377] or ompC [b2215] or phoE [b0241].
- L-Idonate [extracellular] ⇌ L-Idonate [periplasm]. L-idonate transport via diffusion (extracellular to periplasm), encoded by phoE [b0241] or ompF [b0929] or ompN [b1377] or ompC [b2215].
- L-Isoleucine [extracellular] ⇌ L-Isoleucine [periplasm]. L-isoleucine transport via diffusion (extracellular to periplasm), encoded by phoE [b0241] or ompF [b0929] or ompN [b1377] or ompC [b2215].
- IMP [extracellular] ⇌ IMP [periplasm]. IMP transport via diffusion (extracellular to periplasm), encoded by phoE [b0241] or ompF [b0929] or ompN [b1377] or ompC [b2215].
- Indole [extracellular] ⇌ Indole [periplasm]. Indole transport via diffusion (extracellular to periplasm), encoded by phoE [b0241] or ompF [b0929] or ompN [b1377] or ompC [b2215].
- myo-Inositol [extracellular] ⇌ myo-Inositol [periplasm]. inositol transport via diffusion (extracellular to periplasm), encoded by phoE [b0241] or ompF [b0929] or ompN [b1377] or ompC [b2215].
- Isethionic acid [extracellular] ⇌ Isethionic acid [periplasm]. isethionate transport via diffusion (extracellular to periplasm), encoded by phoE [b0241] or ompF [b0929] or ompN [b1377] or ompC [b2215].
- potassium [extracellular] ⇌ potassium [periplasm]. potassium transport via diffusion (extracellular to periplasm), encoded by phoE [b0241] or ompF [b0929] or ompN [b1377] or ompC [b2215].
- L-alanine-D-glutamate [extracellular] ⇌ L-alanine-D-glutamate [periplasm]. L-alanyl-D-glutamate transport via diffusion (extracellular to periplasm), encoded by ompC [b2215] or ompN [b1377] or phoE [b0241] or ompF [b0929].
- L-alanine-L-glutamate [extracellular] ⇌ L-alanine-L-glutamate [periplasm]. L-alanyl-L-glutamate transport via diffusion (extracellular to periplasm), encoded by ompC [b2215] or ompN [b1377] or phoE [b0241] or ompF [b0929].
- Lactose [extracellular] ⇌ Lactose [periplasm]. Lactose transport via diffusion (extracellular to periplasm), encoded by phoE [b0241] or ompF [b0929] or ompN [b1377] or ompC [b2215].
- L-Leucine [extracellular] ⇌ L-Leucine [periplasm]. L-leucine transport via diffusion (extracellular to periplasm), encoded by phoE [b0241] or ompF [b0929] or ompN [b1377] or ompC [b2215].
- Lipoate [extracellular] ⇌ Lipoate [periplasm]. lipoate transport via diffusion (extracellular to periplasm), encoded by ompN [b1377] or ompC [b2215] or ompF [b0929] or phoE [b0241].
- L-Lysine [extracellular] ⇌ L-Lysine [periplasm]. L-lysine transport via diffusion (extracellular to periplasm), encoded by phoE [b0241] or ompF [b0929] or ompN [b1377] or ompC [b2215].
- L-Lyxose [extracellular] ⇌ L-Lyxose [periplasm]. L-Lyxose transport via diffusion (extracellular to periplasm), encoded by phoE [b0241] or ompF [b0929] or ompN [b1377] or ompC [b2215].
- D-Malate [extracellular] ⇌ D-Malate [periplasm]. D-Malate transport via diffusion (extracellular to periplasm), encoded by ompC [b2215] or ompN [b1377] or phoE [b0241] or ompF [b0929].
- L-Malate [extracellular] ⇌ L-Malate [periplasm]. Malate transport via diffusion (extracellular to periplasm), encoded by phoE [b0241] or ompF [b0929] or ompN [b1377] or ompC [b2215].
- D-Mannose 6-phosphate [extracellular] ⇌ D-Mannose 6-phosphate [periplasm]. Mannose 6-phosphate transport via diffusion (extracellular to periplasm), encoded by phoE [b0241] or ompF [b0929] or ompN [b1377] or ompC [b2215].
- 2(alpha-D-Mannosyl)-D-glycerate [extracellular] ⇌ 2(alpha-D-Mannosyl)-D-glycerate [periplasm]. 2-O-alpha-mannosyl-D-glycerate transport via diffusion (extracellular to periplasm), encoded by phoE [b0241] or ompF [b0929] or ompN [b1377] or ompC [b2215].
- D-Mannose [extracellular] ⇌ D-Mannose [periplasm]. D-mannose transport via diffusion (extracellular to periplasm), encoded by phoE [b0241] or ompF [b0929] or ompN [b1377] or ompC [b2215].
- Melibiose [extracellular] ⇌ Melibiose [periplasm]. melibiose transport via diffusion (extracellular to periplasm), encoded by phoE [b0241] or ompF [b0929] or ompN [b1377] or ompC [b2215].
- Methanol [extracellular] ⇌ Methanol [periplasm]. Methanol transport via diffusion (extracellular to periplasm), encoded by ompN [b1377] or ompF [b0929] or ompC [b2215] or phoE [b0241].
- D-Methionine [extracellular] ⇌ D-Methionine [periplasm]. D-methionine transport via diffusion (extracellular to periplasm), encoded by phoE [b0241] or ompF [b0929] or ompN [b1377] or ompC [b2215].
- L-Methionine Sulfoxide [extracellular] ⇌ L-Methionine Sulfoxide [periplasm]. L-methionine S-oxide diffusion (extracellular), encoded by phoE [b0241] or ompF [b0929] or ompN [b1377] or ompC [b2215].
- L-methionine-R-sulfoxide [extracellular] ⇌ L-methionine-R-sulfoxide [periplasm]. L-methionine R-oxide diffusion (extracellular), encoded by phoE [b0241] or ompF [b0929] or ompN [b1377] or ompC [b2215].
- L-Methionine [extracellular] ⇌ L-Methionine [periplasm]. L-methionine transport via diffusion (extracellular to periplasm), encoded by phoE [b0241] or ompF [b0929] or ompN [b1377] or ompC [b2215].
- magnesium [extracellular] ⇌ magnesium [periplasm]. magnesium (Mg+2) transport via diffusion (extracellular to periplasm), encoded by phoE [b0241] or ompF [b0929] or ompN [b1377] or ompC [b2215].
- minocycline [extracellular] ⇌ minocycline [periplasm]. Minocycline transport via diffusion (extracellular to periplasm), encoded by ompN [b1377] or ompC [b2215] or ompF [b0929] or phoE [b0241].
- S-Methyl-L-methionine [extracellular] ⇌ S-Methyl-L-methionine [periplasm]. S-methyl-L-methionine transport via diffusion (extracellular to periplasm), encoded by phoE [b0241] or ompF [b0929] or ompN [b1377] or ompC [b2215].
- D-Mannitol [extracellular] ⇌ D-Mannitol [periplasm]. mannitol transport via diffusion (extracellular to periplasm), encoded by phoE [b0241] or ompF [b0929] or ompN [b1377] or ompC [b2215].
- Mn2+ [extracellular] ⇌ Mn2+ [periplasm]. Manganese (Mn+2) transport via diffusion (extracellular to periplasm), encoded by phoE [b0241] or ompF [b0929] or ompN [b1377] or ompC [b2215].
- Molybdate [extracellular] ⇌ Molybdate [periplasm]. molybdate transport via diffusion (extracellular to periplasm), encoded by phoE [b0241] or ompF [b0929] or ompN [b1377] or ompC [b2215].
- methanesulfonate [extracellular] ⇌ methanesulfonate [periplasm]. methanesulfonate transport via diffusion (extracellular to periplasm), encoded by phoE [b0241] or ompF [b0929] or ompN [b1377] or ompC [b2215].
- Nitrous oxide [extracellular] ⇌ Nitrous oxide [periplasm]. nitrious oxide transport via diffusion (extracellular to periplasm), encoded by phoE [b0241] or ompF [b0929] or ompN [b1377] or ompC [b2215].
- Nicotinate [extracellular] ⇌ Nicotinate [periplasm]. Nicotinic acid transport via diffusion (extracellular to periplasm), encoded by phoE [b0241] or ompF [b0929] or ompN [b1377] or ompC [b2215].
- Sodium [extracellular] ⇌ Sodium [periplasm]. sodium transport via diffusion (extracellular to periplasm), encoded by phoE [b0241] or ompF [b0929] or ompN [b1377] or ompC [b2215].
- Ammonium [extracellular] ⇌ Ammonium [periplasm]. ammonia transport via diffusion (extracellular to periplasm), encoded by phoE [b0241] or ompF [b0929] or ompN [b1377] or ompC [b2215].
- nickel [extracellular] ⇌ nickel [periplasm]. nickel transport via diffusion (extracellular to periplasm), encoded by phoE [b0241] or ompF [b0929] or ompN [b1377] or ompC [b2215].
- NMN [extracellular] ⇌ NMN [periplasm]. NMN transport via diffusion (extracellular to periplasm), encoded by phoE [b0241] or ompF [b0929] or ompN [b1377] or ompC [b2215].
- Nitrite [extracellular] ⇌ Nitrite [periplasm]. nitrite transport via diffusion (extracellular to periplasm), encoded by phoE [b0241] or ompF [b0929] or ompN [b1377] or ompC [b2215].
- Nitrate [extracellular] ⇌ Nitrate [periplasm]. nitrate transport via diffusion (extracellular to periplasm), encoded by ompN [b1377] or phoE [b0241] or ompF [b0929] or ompC [b2215].
- Nitric oxide [extracellular] ⇌ Nitric oxide [periplasm]. nitric oxide transport via diffusion (extracellular to periplasm), encoded by phoE [b0241] or ompF [b0929] or ompN [b1377] or ompC [b2215].
- Superoxide anion [extracellular] ⇌ Superoxide anion [periplasm]. superoxide anion transport via diffusion (extracellular to periplasm), encoded by ompN [b1377] or ompC [b2215] or phoE [b0241] or ompF [b0929].
- O2 [extracellular] ⇌ O2 [periplasm]. oxygen transport via diffusion (extracellular to periplasm), encoded by phoE [b0241] or ompF [b0929] or ompN [b1377] or ompC [b2215].
- octanoate (n-C8:0) [extracellular] ⇌ octanoate (n-C8:0) [periplasm]. Octanoate transport via diffusion (extracellular to periplasm), encoded by phoE [b0241] or ompF [b0929] or ompN [b1377] or ompC [b2215].
- Ornithine [extracellular] ⇌ Ornithine [periplasm]. ornithine transport via diffusion (extracellular to periplasm), encoded by phoE [b0241] or ompF [b0929] or ompN [b1377] or ompC [b2215].
- Orotate [extracellular] ⇌ Orotate [periplasm]. Orotate transport via diffusion (extracellular to periplasm), encoded by ompC [b2215] or ompN [b1377] or ompF [b0929] or phoE [b0241].
- Phenylacetaldehyde [extracellular] ⇌ Phenylacetaldehyde [periplasm]. phenethylacetaldehyde transport via diffusion (extracellular to periplasm), encoded by phoE [b0241] or ompF [b0929] or ompN [b1377] or ompC [b2215].
- Phenethylamine [extracellular] ⇌ Phenethylamine [periplasm]. phenethylamine transport via diffusion (extracellular to periplasm), encoded by phoE [b0241] or ompF [b0929] or ompN [b1377] or ompC [b2215].
- L-Phenylalanine [extracellular] ⇌ L-Phenylalanine [periplasm]. L-phenylalanine transport via diffusion (extracellular to periplasm), encoded by phoE [b0241] or ompF [b0929] or ompN [b1377] or ompC [b2215].
- Phosphate [extracellular] ⇌ Phosphate [periplasm]. phosphate transport via diffusion (extracellular to periplasm), encoded by phoE [b0241] or ompF [b0929] or ompN [b1377] or ompC [b2215].
- (R)-Pantothenate [extracellular] ⇌ (R)-Pantothenate [periplasm]. Pantothenate transport via diffusion (extracellular to periplasm), encoded by phoE [b0241] or ompF [b0929] or ompN [b1377] or ompC [b2215].
- Propanal [extracellular] ⇌ Propanal [periplasm]. propanal transport via diffusion (extracellular to periplasm), encoded by phoE [b0241] or ompF [b0929] or ompN [b1377] or ompC [b2215].
- Propionate (n-C3:0) [extracellular] ⇌ Propionate (n-C3:0) [periplasm]. propionate transport via diffusion, encoded by ompN [b1377] or ompF [b0929] or ompC [b2215] or phoE [b0241].
- Phenylpropanoate [extracellular] ⇌ Phenylpropanoate [periplasm]. 3-phenylpropionate transport via diffusion (extracellular to periplasm), encoded by phoE [b0241] or ompF [b0929] or ompN [b1377] or ompC [b2215].
- Phosphonate [extracellular] ⇌ Phosphonate [periplasm]. Phosphonate transport via diffusion (extracellular to periplasm), encoded by phoE [b0241] or ompF [b0929] or ompN [b1377] or ompC [b2215].
- L-Prolinylglycine [extracellular] ⇌ L-Prolinylglycine [periplasm]. L-Prolinylglycine transport via diffusion (extracellular to periplasm), encoded by phoE [b0241] or ompF [b0929] or ompN [b1377] or ompC [b2215].
- L-Proline [extracellular] ⇌ L-Proline [periplasm]. L-proline transport via diffusion (extracellular to periplasm), encoded by ompN [b1377] or ompC [b2215] or phoE [b0241] or ompF [b0929].
- psicoselysine [extracellular] ⇌ psicoselysine [periplasm]. psicoselysine transporter via diffusion (extracellular), encoded by ompC [b2215] or ompN [b1377] or phoE [b0241] or ompF [b0929].
- O-Phospho-L-serine [extracellular] ⇌ O-Phospho-L-serine [periplasm]. phospho-L-serine transport via diffusion (extracellular to periplasm), encoded by phoE [b0241] or ompF [b0929] or ompN [b1377] or ompC [b2215].
- Putrescine [extracellular] ⇌ Putrescine [periplasm]. putrescine transport via diffusion (extracellular to periplasm), encoded by phoE [b0241] or ompF [b0929] or ompN [b1377] or ompC [b2215].
- Pyridoxamine [extracellular] ⇌ Pyridoxamine [periplasm]. pyridoxamine transport via diffusion (extracellular), encoded by ompC [b2215] or ompF [b0929] or ompN [b1377] or phoE [b0241].
- Pyridoxine [extracellular] ⇌ Pyridoxine [periplasm]. pyridoxine transport via diffusion (extracellular), encoded by ompC [b2215] or ompF [b0929] or ompN [b1377] or phoE [b0241].
- Pyridoxal [extracellular] ⇌ Pyridoxal [periplasm]. pyridoxal transport via diffusion (extracellular), encoded by ompC [b2215] or ompF [b0929] or ompN [b1377] or phoE [b0241].
- Pyruvate [extracellular] ⇌ Pyruvate [periplasm]. pyruvate transport via diffusion (extracellular to periplasm), encoded by phoE [b0241] or ompF [b0929] or ompN [b1377] or ompC [b2215].
- Quinate [extracellular] ⇌ Quinate [periplasm]. Quinate transport via diffusion (extracellular to periplasm), encoded by ompC [b2215] or ompN [b1377] or phoE [b0241] or ompF [b0929].
- alpha-D-Ribose 5-phosphate [extracellular] ⇌ alpha-D-Ribose 5-phosphate [periplasm]. Ribose 5-phosphate transport via diffusion (extracellular to periplasm), encoded by phoE [b0241] or ompF [b0929] or ompN [b1377] or ompC [b2215].
- D-Ribose [extracellular] ⇌ D-Ribose [periplasm]. ribose transport via diffusion (extracellular to periplasm), encoded by phoE [b0241] or ompF [b0929] or ompN [b1377] or ompC [b2215].
- L-Rhamnose [extracellular] ⇌ L-Rhamnose [periplasm]. L-rhamnose transport via diffusion (extracellular to periplasm), encoded by ompC [b2215] or phoE [b0241] or ompF [b0929] or ompN [b1377].
- D-Sorbitol [extracellular] ⇌ D-Sorbitol [periplasm]. D-sorbitol transport via diffusion (extracellular to periplasm), encoded by phoE [b0241] or ompF [b0929] or ompN [b1377] or ompC [b2215].
- Selenate [extracellular] ⇌ Selenate [periplasm]. selenate transport via diffusion (extracellular to periplasm), encoded by ompN [b1377] or ompF [b0929] or ompC [b2215] or phoE [b0241].
- L-Serine [extracellular] ⇌ L-Serine [periplasm]. L-serine transport via diffusion (extracellular to periplasm), encoded by phoE [b0241] or ompF [b0929] or ompN [b1377] or ompC [b2215].
- Shikimate [extracellular] ⇌ Shikimate [periplasm]. shikimate transport via diffusion (extracellular to periplasm), encoded by phoE [b0241] or ompF [b0929] or ompN [b1377] or ompC [b2215].
- selenite [extracellular] ⇌ selenite [periplasm]. selenite transport via diffusion (extracellular to periplasm), encoded by ompN [b1377] or ompF [b0929] or ompC [b2215] or phoE [b0241].
- sulfur dioxide [extracellular] ⇌ sulfur dioxide [periplasm]. SO2 transport via diffusion (extracellular to periplasm), encoded by phoE [b0241] or ompF [b0929] or ompN [b1377] or ompC [b2215].
- Sulfite [extracellular] ⇌ Sulfite [periplasm]. sulfite transport via diffusion (extracellular to periplasm), encoded by phoE [b0241] or ompF [b0929] or ompN [b1377] or ompC [b2215].
- Sulfate [extracellular] ⇌ Sulfate [periplasm]. sulfate transport via diffusion (extracellular to periplasm), encoded by phoE [b0241] or ompF [b0929] or ompN [b1377] or ompC [b2215].
- Spermidine [extracellular] ⇌ Spermidine [periplasm]. spermidine transport via diffusion (extracellular to periplasm), encoded by phoE [b0241] or ompF [b0929] or ompN [b1377] or ompC [b2215].
- Succinate [extracellular] ⇌ Succinate [periplasm]. succinate transport via diffusion (extracellular to periplasm), encoded by phoE [b0241] or ompF [b0929] or ompN [b1377] or ompC [b2215].
- Sucrose [extracellular] ⇌ Sucrose [periplasm]. sucrose transport transport via diffusion (extracellular to periplasm), encoded by phoE [b0241] or ompF [b0929] or ompN [b1377] or ompC [b2215].
- sulfoacetate [extracellular] ⇌ sulfoacetate [periplasm]. sulfoaceate transport via diffusion (extracellular to periplasm), encoded by ompN [b1377] or ompC [b2215] or phoE [b0241] or ompF [b0929].
- D-tartrate [extracellular] ⇌ D-tartrate [periplasm]. D-tartrate transport via diffusion (extracellular to periplasm), encoded by ompN [b1377] or ompC [b2215] or phoE [b0241] or ompF [b0929].
- L-tartrate [extracellular] ⇌ L-tartrate [periplasm]. Tartrate transport via diffusion (extracellular to periplasm), encoded by phoE [b0241] or ompF [b0929] or ompN [b1377] or ompC [b2215].
- Taurine [extracellular] ⇌ Taurine [periplasm]. taurine transport via diffusion (extracellular to periplasm), encoded by phoE [b0241] or ompF [b0929] or ompN [b1377] or ompC [b2215].
- Thiocyanate [extracellular] ⇌ Thiocyanate [periplasm]. Thiocyanate transport via diffusion (extracellular to periplasm), encoded by phoE [b0241] or ompF [b0929] or ompN [b1377] or ompC [b2215].
- Thymidine [extracellular] ⇌ Thymidine [periplasm]. thymidine transport via diffusion (extracellular to periplasm), encoded by phoE [b0241] or ompF [b0929] or ompN [b1377] or ompC [b2215].
- Thiamin [extracellular] ⇌ Thiamin [periplasm]. Thiamine transport via diffusion (extracellular to periplasm), encoded by phoE [b0241] or ompF [b0929] or ompN [b1377] or ompC [b2215].
- L-Threonine O-3-phosphate [extracellular] ⇌ L-Threonine O-3-phosphate [periplasm]. phospho-L-threonine transport via diffusion (extracellular to periplasm), encoded by phoE [b0241] or ompF [b0929] or ompN [b1377] or ompC [b2215].
- L-Threonine [extracellular] ⇌ L-Threonine [periplasm]. L-threonine transport via diffusion (extracellular to periplasm), encoded by phoE [b0241] or ompF [b0929] or ompN [b1377] or ompC [b2215].
- Thymine [extracellular] ⇌ Thymine [periplasm]. thymine transport via diffusion (extracellular to periplasm), encoded by ompF [b0929] or ompN [b1377] or ompC [b2215] or phoE [b0241].
- Trimethylamine N-oxide [extracellular] ⇌ Trimethylamine N-oxide [periplasm]. Trimethylamine N-oxide transport via diffusion (extracellular to periplasm), encoded by phoE [b0241] or ompF [b0929] or ompN [b1377] or ompC [b2215].
- trimethylamine [extracellular] ⇌ trimethylamine [periplasm]. Trimethylamine transport via diffusion (extracellular to periplasm), encoded by phoE [b0241] or ompF [b0929] or ompN [b1377] or ompC [b2215].
- Trehalose [extracellular] ⇌ Trehalose [periplasm]. trehalose transport via diffusion (extracellular to periplasm), encoded by phoE [b0241] or ompF [b0929] or ompN [b1377] or ompC [b2215].
- L-Tryptophan [extracellular] ⇌ L-Tryptophan [periplasm]. L-tryptophan transport via diffusion (extracellular to periplasm), encoded by phoE [b0241] or ompF [b0929] or ompN [b1377] or ompC [b2215].
- Thiosulfate [extracellular] ⇌ Thiosulfate [periplasm]. thiosulfate transport via diffusion (extracellular to periplasm), encoded by phoE [b0241] or ompF [b0929] or ompN [b1377] or ompC [b2215].
- tetracycline [extracellular] ⇌ tetracycline [periplasm]. Tetracycline transport via diffusion (extracellular to periplasm), encoded by ompN [b1377] or ompC [b2215] or ompF [b0929] or phoE [b0241].
- tungstate [extracellular] ⇌ tungstate [periplasm]. tungstate transport via diffusion (extracellular to periplasm), encoded by ompC [b2215] or ompN [b1377] or phoE [b0241] or ompF [b0929].
- Tyramine [extracellular] ⇌ Tyramine [periplasm]. tyramine transport via diffusion (extracellular to periplasm), encoded by phoE [b0241] or ompF [b0929] or ompN [b1377] or ompC [b2215].
- Phosphotyrosine [extracellular] ⇌ Phosphotyrosine [periplasm]. phopho-L-tyrosine transport via diffusion (extracellular to periplasm), encoded by ompC [b2215] or phoE [b0241] or ompF [b0929] or ompN [b1377].
- L-Tyrosine [extracellular] ⇌ L-Tyrosine [periplasm]. L-tyrosine transport via diffusion (extracellular to periplasm), encoded by phoE [b0241] or ompF [b0929] or ompN [b1377] or ompC [b2215].
- UDP-N-acetyl-D-glucosamine [extracellular] ⇌ UDP-N-acetyl-D-glucosamine [periplasm]. UDP-N-acetyl-D-glucosamine transport via diffusion (extracellular to periplasm), encoded by phoE [b0241] or ompF [b0929] or ompN [b1377] or ompC [b2215].
- UDP-N-acetyl-D-galactosamine [extracellular] ⇌ UDP-N-acetyl-D-galactosamine [periplasm]. UDP-N-acetyl-D-galactosamine transport via diffusion (extracellular to periplasm), encoded by phoE [b0241] or ompF [b0929] or ompN [b1377] or ompC [b2215].
- UDPgalactose [extracellular] ⇌ UDPgalactose [periplasm]. UDPgalactose transport via diffusion (extracellular to periplasm), encoded by phoE [b0241] or ompF [b0929] or ompN [b1377] or ompC [b2215].
- UDP-D-glucuronate [extracellular] ⇌ UDP-D-glucuronate [periplasm]. UDP-D-glucuronate transport via diffusion (extracellular to periplasm), encoded by phoE [b0241] or ompF [b0929] or ompN [b1377] or ompC [b2215].
- UDPglucose [extracellular] ⇌ UDPglucose [periplasm]. UDPglucose transport via diffusion (extracellular to periplasm), encoded by phoE [b0241] or ompF [b0929] or ompN [b1377] or ompC [b2215].
- UMP [extracellular] ⇌ UMP [periplasm]. UMP transport via diffusion (extracellular to periplasm), encoded by ompF [b0929] or ompN [b1377] or ompC [b2215] or phoE [b0241].
- Uracil [extracellular] ⇌ Uracil [periplasm]. uracil transport via diffusion (extracellular to periplasm), encoded by phoE [b0241] or ompF [b0929] or ompN [b1377] or ompC [b2215].
- Urea [extracellular] ⇌ Urea [periplasm]. Urea transport via diffusion (extracellular to periplasm), encoded by phoE [b0241] or ompF [b0929] or ompN [b1377] or ompC [b2215].
- L-Valine [extracellular] ⇌ L-Valine [periplasm]. L-valine transport via diffusion (extracellular to periplasm), encoded by phoE [b0241] or ompF [b0929] or ompN [b1377] or ompC [b2215].
- Xanthine [extracellular] ⇌ Xanthine [periplasm]. xanthine transport via diffusion (extracellular to periplasm), encoded by phoE [b0241] or ompF [b0929] or ompN [b1377] or ompC [b2215].
- Xanthosine 5'-phosphate [extracellular] ⇌ Xanthosine 5'-phosphate [periplasm]. XMP transport via diffusion (extracellular to periplasm), encoded by phoE [b0241] or ompF [b0929] or ompN [b1377] or ompC [b2215].
- Xanthosine [extracellular] ⇌ Xanthosine [periplasm]. xanthosine transport via diffusion (extracellular to periplasm), encoded by phoE [b0241] or ompF [b0929] or ompN [b1377] or ompC [b2215].
- L-Xylulose [extracellular] ⇌ L-Xylulose [periplasm]. L-xylulose transport via diffusion (extracellular to periplasm), encoded by phoE [b0241] or ompF [b0929] or ompN [b1377] or ompC [b2215].
- D-Xylose [extracellular] ⇌ D-Xylose [periplasm]. D-xylose transport via diffusion (extracellular to periplasm), encoded by phoE [b0241] or ompF [b0929] or ompN [b1377] or ompC [b2215].
- Zinc [extracellular] ⇌ Zinc [periplasm]. zinc (Zn+2) transport via diffusion (extracellular to periplasm), encoded by phoE [b0241] or ompF [b0929] or ompN [b1377] or ompC [b2215].